A KEGG organism pathway
Organism: Vibrio astriarenae (Prokaryotes > Bacteria > other Gammaproteobacteria > Vibrio) (part 1 of 2)
Derived from the reference map by orthology, which does not show that the pathway is active here.

Reaction sequence 1
Step 1: beta-D-Glucose 6-phosphate <=> D-Glucono-1,5-lactone 6-phosphate. beta-D-Glucose 6-phosphate + NADP+ <=> D-Glucono-1,5-lactone 6-phosphate + NADPH + H+ (R02736, EC 1.1.1.363, 1.1.1.49). Catalysed by glucose-6-phosphate 1-dehydrogenase: GT360_19395. Alternatively: beta-D-Glucose 6-phosphate + NAD+ <=> D-Glucono-1,5-lactone 6-phosphate + NADH + H+ (R10907, EC 1.1.1.363). Catalysed by glucose-6-phosphate 1-dehydrogenase: GT360_19395.
Step 2: D-Glucono-1,5-lactone 6-phosphate <=> 6-Phospho-D-gluconate. D-Glucono-1,5-lactone 6-phosphate + H2O <=> 6-Phospho-D-gluconate (R02035, EC 3.1.1.31). Catalysed by 6-phosphogluconolactonase: pgl (GT360_19400); 6-phosphogluconolactonase: GT360_19170.
Step 3: 6-Phospho-D-gluconate <=> D-Ribulose 5-phosphate. 6-Phospho-D-gluconate + NADP+ <=> D-Ribulose 5-phosphate + CO2 + NADPH + H+ (R01528, EC 1.1.1.44). Catalysed by 6-phosphogluconate dehydrogenase: gnd (GT360_19405). Alternatively: 6-Phospho-D-gluconate + NAD+ <=> D-Ribulose 5-phosphate + CO2 + NADH + H+ (R10221, EC 1.1.1.343). Catalysed by 6-phosphogluconate dehydrogenase: gnd.
Step 4: D-Ribulose 5-phosphate <=> D-Xylulose 5-phosphate (R01529, EC 5.1.3.1). Catalysed by ribulose-phosphate 3-epimerase: GT360_13275.
Step 5: From the product of step 3: D-Ribulose 5-phosphate <=> D-Ribose 5-phosphate. D-Ribose 5-phosphate <=> D-Ribulose 5-phosphate (R01056, EC 5.3.1.6). Catalysed by ribose 5-phosphate isomerase A: rpiA (GT360_02490); ribose 5-phosphate isomerase B: GT360_10385.
Step 6: D-Ribose 5-phosphate + D-Xylulose 5-phosphate <=> Sedoheptulose 7-phosphate + D-Glyceraldehyde 3-phosphate. Sedoheptulose 7-phosphate + D-Glyceraldehyde 3-phosphate <=> D-Ribose 5-phosphate + D-Xylulose 5-phosphate (R01641, EC 2.2.1.1). Catalysed by transketolase: tkt (GT360_02190), GT360_10395, GT360_10400, tkt (GT360_16900).
Step 7: Sedoheptulose 7-phosphate + D-Glyceraldehyde 3-phosphate <=> D-Erythrose 4-phosphate + D-Fructose 6-phosphate (R08575, EC 2.2.1.2). Catalysed by transaldolase: tal (GT360_16905).
Step 8: D-Erythrose 4-phosphate + D-Xylulose 5-phosphate <=> D-Fructose 6-phosphate + D-Glyceraldehyde 3-phosphate. D-Fructose 6-phosphate + D-Glyceraldehyde 3-phosphate <=> D-Erythrose 4-phosphate + D-Xylulose 5-phosphate (R01067, EC 2.2.1.1). Catalysed by transketolase: tkt, GT360_10395, GT360_10400.
Step 9: D-Fructose 6-phosphate <=> alpha-D-Glucose 6-phosphate. alpha-D-Glucose 6-phosphate <=> D-Fructose 6-phosphate (R13199, EC 5.3.1.9). Catalysed by glucose-6-phosphate isomerase: GT360_12870.
Step 10: alpha-D-Glucose 6-phosphate <=> beta-D-Glucose 6-phosphate (R02739, EC 5.1.3.15, 5.3.1.9). Catalysed by glucose-6-phosphate 1-epimerase: GT360_05220; glucose-6-phosphate isomerase: GT360_12870.

Reaction sequence 2
Step 1: Oxaloacetate + Propanoyl-CoA <=> 2-Methylcitrate. 2-Methylcitrate + CoA <=> Propanoyl-CoA + Oxaloacetate + H2O (R00931, EC 2.3.3.5). Catalysed by 2-methylcitrate synthase: prpC (GT360_08230).
Step 2: 2-Methylcitrate <=> 2-Methyl-trans-aconitate. 2-Methylcitrate <=> 2-Methyl-trans-aconitate + H2O (R11263, EC 4.2.1.117). Catalysed by 2-methylcitrate dehydratase (2-methyl-trans-aconitate forming): acnD (GT360_08225).
Step 3: 2-Methyl-trans-aconitate <=> (Z)-But-2-ene-1,2,3-tricarboxylate (R11264, EC 5.3.3.-). Catalysed by 2-methylaconitate isomerase: prpF (GT360_08220).
Step 4: (Z)-But-2-ene-1,2,3-tricarboxylate <=> (2S,3R)-3-Hydroxybutane-1,2,3-tricarboxylate. (2S,3R)-3-Hydroxybutane-1,2,3-tricarboxylate <=> (Z)-But-2-ene-1,2,3-tricarboxylate + H2O (R04425, EC 4.2.1.99). Catalysed by aconitate hydratase 2 / 2-methylisocitrate dehydratase: acnB (GT360_11985).
Step 5: (2S,3R)-3-Hydroxybutane-1,2,3-tricarboxylate <=> Succinate. (2S,3R)-3-Hydroxybutane-1,2,3-tricarboxylate <=> Pyruvate + Succinate (R00409, EC 4.1.3.30). Catalysed by isocitrate/methylisocitrate lyase: aceA (GT360_11260); methylisocitrate lyase: prpB (GT360_08235).
Step 6: Succinate <=> Fumarate. Quinone + Succinate <=> Hydroquinone + Fumarate (R02164, EC 1.3.5.1). Catalysed by succinate dehydrogenase flavoprotein subunit: sdhA (GT360_10335); succinate dehydrogenase iron-sulfur subunit: sdhB (GT360_10330); succinate dehydrogenase cytochrome b subunit: sdhC (GT360_10345); succinate dehydrogenase membrane anchor subunit: sdhD (GT360_10340); succinate dehydrogenase flavoprotein subunit: frdA (GT360_14135); succinate dehydrogenase iron-sulfur subunit: GT360_14140; succinate dehydrogenase subunit C: frdC (GT360_14145); succinate dehydrogenase subunit D: frdD (GT360_14150).
Step 7: Fumarate <=> (S)-Malate. (S)-Malate <=> Fumarate + H2O (R01082, EC 4.2.1.2). Catalysed by fumarate hydratase, class I: GT360_05330.
Step 8: (S)-Malate <=> Oxaloacetate. (S)-Malate + NAD+ <=> Oxaloacetate + NADH + H+ (R00342, EC 1.1.1.37). Catalysed by malate dehydrogenase: mdh (GT360_02225).

Reaction sequence 3
Step 1: beta-D-Glucose 6-phosphate <=> D-Glucono-1,5-lactone 6-phosphate. Reaction R02736 (GT360_19395), as in step 1 of reaction sequence 1.
Step 2: D-Glucono-1,5-lactone 6-phosphate <=> 6-Phospho-D-gluconate. Reaction R02035 (pgl, GT360_19170), as in step 2 of reaction sequence 1.
Step 3: 6-Phospho-D-gluconate <=> 2-Dehydro-3-deoxy-6-phospho-D-gluconate. 6-Phospho-D-gluconate <=> 2-Dehydro-3-deoxy-6-phospho-D-gluconate + H2O (R02036, EC 4.2.1.12). Catalysed by phosphogluconate dehydratase: GT360_00540.
Step 4: 2-Dehydro-3-deoxy-6-phospho-D-gluconate <=> D-Glyceraldehyde 3-phosphate + Pyruvate (R05605, EC 4.1.2.14). Catalysed by 2-dehydro-3-deoxyphosphogluconate aldolase / (4S)-4-hydroxy-2-oxoglutarate aldolase: eda (GT360_00555), eda (GT360_06840), eda (GT360_15105), eda (GT360_17970).

Reaction sequence 4
Step 1: Sulfate <=> Adenylyl sulfate. ATP + Sulfate <=> Diphosphate + Adenylyl sulfate (R00529, EC 2.7.7.4). Catalysed by sulfate adenylyltransferase subunit 1: cysN (GT360_01805), cysN (GT360_13470); sulfate adenylyltransferase subunit 2: cysD (GT360_01800), cysD (GT360_13490).
Step 2: Adenylyl sulfate <=> 3'-Phosphoadenylyl sulfate. ATP + Adenylyl sulfate <=> ADP + 3'-Phosphoadenylyl sulfate (R00509, EC 2.7.1.25). Catalysed by adenylylsulfate kinase: cysC (GT360_01815), cysC (GT360_13480).
Step 3: 3'-Phosphoadenylyl sulfate <=> Sulfite. Thioredoxin + 3'-Phosphoadenylyl sulfate <=> Thioredoxin disulfide + Sulfite + Adenosine 3',5'-bisphosphate (R02021, EC 1.8.4.8). Catalysed by phosphoadenosine phosphosulfate reductase: GT360_12790.
Step 4: Sulfite <=> Hydrogen sulfide. Hydrogen sulfide + 3 NADP+ + 3 H2O <=> Sulfite + 3 NADPH + 3 H+ (R00858, EC 1.8.1.2). Catalysed by sulfite reductase (NADPH) flavoprotein alpha-component: GT360_12800; sulfite reductase (NADPH) hemoprotein beta-component: cysI (GT360_12795).

Reaction sequence 5
Step 1: Nitrate => Nitrite. Nitrite + Acceptor + H2O <=> Nitrate + Reduced acceptor (R00798, EC 1.7.99.-). Catalysed by assimilatory nitrate reductase catalytic subunit: GT360_09545; nitrate reductase (cytochrome): napA (GT360_19975); nitrate reductase (cytochrome), electron transfer subunit: GT360_19980. Alternatively: 2 Ferrocytochrome + Nitrate <=> 2 Ferricytochrome + Nitrite + H2O (R03071, EC 1.9.6.1). Catalysed by nitrate reductase (cytochrome): napA.
Step 2: Nitrite <=> Ammonia. Ammonia + 3 NAD+ + 2 H2O <=> Nitrite + 3 NADH + 3 H+ (R00787, EC 1.7.1.15). Catalysed by nitrite reductase (NADH) large subunit: nirB (GT360_09555), nirB (GT360_21230); nitrite reductase (NADH) small subunit: nirD (GT360_09560), nirD (GT360_21235).

Reaction sequence 6
Step 1: Acetyl-CoA <=> Acetyl phosphate. Acetyl-CoA + Orthophosphate <=> CoA + Acetyl phosphate (R00230, EC 2.3.1.8). Catalysed by phosphate acetyltransferase: GT360_09505.
Step 2: Acetyl phosphate <=> Acetate. ATP + Acetate <=> ADP + Acetyl phosphate (R00315, EC 2.7.2.1). Catalysed by acetate kinase: GT360_09500, GT360_16815.

Reaction sequence 7 (genes listed for only part of it)
Step 1: CO2 + D-Ribulose 1,5-bisphosphate <=> 3-Phospho-D-glycerate. Reaction R00024. No gene is listed for this step.
Step 2: 3-Phospho-D-glycerate <=> 3-Phospho-D-glyceroyl phosphate. ATP + 3-Phospho-D-glycerate <=> ADP + 3-Phospho-D-glyceroyl phosphate (R01512, EC 2.7.2.3). Catalysed by phosphoglycerate kinase: pgk (GT360_12555).
Step 3: 3-Phospho-D-glyceroyl phosphate <=> D-Glyceraldehyde 3-phosphate. D-Glyceraldehyde 3-phosphate + Orthophosphate + NAD+ <=> 3-Phospho-D-glyceroyl phosphate + NADH + H+ (R01061, EC 1.2.1.12). Catalysed by glyceraldehyde 3-phosphate dehydrogenase (phosphorylating): gap (GT360_05225).
Step 4: D-Glyceraldehyde 3-phosphate <=> Glycerone phosphate (R01015, EC 5.3.1.1). Catalysed by triosephosphate isomerase (TIM): tpiA (GT360_13220).
Step 5: D-Glyceraldehyde 3-phosphate + Glycerone phosphate <=> D-Fructose 1,6-bisphosphate. D-Fructose 1,6-bisphosphate <=> Glycerone phosphate + D-Glyceraldehyde 3-phosphate (R01068, EC 4.1.2.13). Catalysed by fructose-bisphosphate aldolase, class II: fbaA (GT360_12550), GT360_18650.
Step 6: D-Fructose 1,6-bisphosphate <=> D-Fructose 6-phosphate. D-Fructose 1,6-bisphosphate + H2O <=> D-Fructose 6-phosphate + Orthophosphate (R00762, EC 3.1.3.11). Catalysed by fructose-1,6-bisphosphatase II: glpX (GT360_00505); fructose-1,6-bisphosphatase I: GT360_01890.
Step 7: D-Fructose 6-phosphate + D-Glyceraldehyde 3-phosphate <=> D-Erythrose 4-phosphate + D-Xylulose 5-phosphate. Reaction R01067 (tkt, GT360_10395, GT360_10400), as in step 8 of reaction sequence 1.
Step 8: D-Erythrose 4-phosphate + Glycerone phosphate <=> Sedoheptulose 1,7-bisphosphate. Sedoheptulose 1,7-bisphosphate <=> Glycerone phosphate + D-Erythrose 4-phosphate (R01829, EC 4.1.2.13). Catalysed by fructose-bisphosphate aldolase, class II: fbaA, GT360_18650.
Step 9: From the product of step 7: D-Erythrose 4-phosphate + D-Fructose 6-phosphate <=> Sedoheptulose 7-phosphate + D-Glyceraldehyde 3-phosphate. Reaction R08575 (tal), as in step 7 of reaction sequence 1.
Step 10: From the product of step 8: Sedoheptulose 1,7-bisphosphate <=> Sedoheptulose 7-phosphate. Reaction R01845. No gene is listed for this step.
Step 11: Sedoheptulose 7-phosphate + D-Glyceraldehyde 3-phosphate <=> D-Ribose 5-phosphate + D-Xylulose 5-phosphate. Reaction R01641 (tkt, GT360_10395, GT360_10400), as in step 6 of reaction sequence 1.
Step 12: D-Ribose 5-phosphate <=> D-Ribulose 5-phosphate. Reaction R01056 (rpiA, GT360_10385), as in step 5 of reaction sequence 1.
Step 13: From the product of step 11: D-Xylulose 5-phosphate <=> D-Ribulose 5-phosphate. Reaction R01529 (GT360_13275), as in step 4 of reaction sequence 1.
Step 14: D-Ribulose 5-phosphate <=> D-Ribulose 1,5-bisphosphate. ATP + D-Ribulose 5-phosphate <=> ADP + D-Ribulose 1,5-bisphosphate (R01523, EC 2.7.1.19). Catalysed by phosphoribulokinase: GT360_01550.

Reaction sequence 8 (genes listed for only part of it)
Step 1: Acetyl-CoA <=> Pyruvate. Reaction R01196 or R10866. No gene is listed for this step.
Step 2: Pyruvate <=> Phosphoenolpyruvate. ATP + Pyruvate + H2O <=> AMP + Phosphoenolpyruvate + Orthophosphate (R00199, EC 2.7.9.2). Catalysed by pyruvate, water dikinase: ppsA (GT360_15490).
Step 3: Phosphoenolpyruvate <=> Oxaloacetate. Orthophosphate + Oxaloacetate <=> H2O + Phosphoenolpyruvate + CO2 (R00345, EC 4.1.1.31). Catalysed by phosphoenolpyruvate carboxylase: GT360_01305.
Step 4: Oxaloacetate <=> (S)-Malate. Reaction R00342 (mdh), as in step 8 of reaction sequence 2.
Step 5: (S)-Malate <=> Fumarate. Reaction R01082 (GT360_05330), as in step 7 of reaction sequence 2.
Step 6: Fumarate <=> Succinate. Reaction R02164 (sdhA, sdhB, sdhC, sdhD, frdA, GT360_14140, frdC, frdD), as in step 6 of reaction sequence 2.
Step 7: Succinate <=> Succinyl-CoA. ATP + Succinate + CoA <=> ADP + Orthophosphate + Succinyl-CoA (R00405, EC 6.2.1.5). Catalysed by succinyl-CoA synthetase alpha subunit: sucD (GT360_10310); succinyl-CoA synthetase beta subunit: sucC (GT360_10315).
Step 8: Succinyl-CoA <=> 2-Oxoglutarate. Reaction R01197. No gene is listed for this step.
Step 9: 2-Oxoglutarate <=> Isocitrate. Isocitrate + NADP+ <=> 2-Oxoglutarate + CO2 + NADPH + H+ (R00267, EC 1.1.1.42). Catalysed by isocitrate dehydrogenase: GT360_09700.
Step 10: Isocitrate <=> cis-Aconitate. Isocitrate <=> cis-Aconitate + H2O (R01900, EC 4.2.1.3). Catalysed by aconitate hydratase 2 / 2-methylisocitrate dehydratase: acnB.
Step 11: cis-Aconitate <=> Citrate. Citrate <=> cis-Aconitate + H2O (R01325, EC 4.2.1.3). Catalysed by aconitate hydratase 2 / 2-methylisocitrate dehydratase: acnB.
Step 12: Citrate <=> (3S)-Citryl-CoA. Reaction R01322. No gene is listed for this step.
Step 13: (3S)-Citryl-CoA <=> Oxaloacetate + Acetyl-CoA. Reaction R00354. No gene is listed for this step.

Reaction sequence 9 (genes listed for only part of it)
Step 1: Glycine <=> L-Serine. 5,10-Methylenetetrahydrofolate + Glycine + H2O <=> Tetrahydrofolate + L-Serine (R00945, EC 2.1.2.1). Catalysed by glycine hydroxymethyltransferase: GT360_03900.
Step 2: L-Serine <=> Hydroxypyruvate. L-Serine + Glyoxylate <=> Hydroxypyruvate + Glycine (R00588, EC 2.6.1.45). Catalysed by alanine-glyoxylate transaminase / serine-glyoxylate transaminase / serine-pyruvate transaminase: GT360_12730.
Step 3: Hydroxypyruvate <=> D-Glycerate. D-Glycerate + NAD+ <=> Hydroxypyruvate + NADH + H+ (R01388, EC 1.1.1.29). Catalysed by glycerate dehydrogenase: GT360_02365, GT360_10425.
Step 4: D-Glycerate <=> 2-Phospho-D-glycerate. D-Glycerate + ATP <=> 2-Phospho-D-glycerate + ADP (R08572, EC 2.7.1.165). Catalysed by glycerate 2-kinase: GT360_11980.
Step 5: 2-Phospho-D-glycerate <=> Phosphoenolpyruvate. 2-Phospho-D-glycerate <=> Phosphoenolpyruvate + H2O (R00658, EC 4.2.1.11). Catalysed by enolase 1/2/3: GT360_02635, GT360_06895.
Step 6: Phosphoenolpyruvate <=> Oxaloacetate. Reaction R00345 (GT360_01305), as in step 3 of reaction sequence 8.
Step 7: Oxaloacetate <=> (S)-Malate. Reaction R00342 (mdh), as in step 8 of reaction sequence 2.
Step 8: (S)-Malate <=> L-Malyl-CoA. Reaction R01256. No gene is listed for this step.
Step 9: L-Malyl-CoA <=> Glyoxylate. Reaction R00473. No gene is listed for this step.
Step 10: Glyoxylate <=> Glycine. Reaction R00588 (GT360_12730), as in step 2 of reaction sequence 9.

Reaction sequence 10 (genes listed for only part of it)
Step 1: L-Aspartate <=> 4-Phospho-L-aspartate. ATP + L-Aspartate <=> ADP + 4-Phospho-L-aspartate (R00480, EC 2.7.2.4). Catalysed by aspartate kinase: GT360_12305, lysC (GT360_12735); bifunctional aspartokinase / homoserine dehydrogenase 1: thrA (GT360_11695); bifunctional aspartokinase / homoserine dehydrogenase 2: GT360_00520.
Step 2: 4-Phospho-L-aspartate <=> L-Aspartate 4-semialdehyde. L-Aspartate 4-semialdehyde + Orthophosphate + NADP+ <=> 4-Phospho-L-aspartate + NADPH + H+ (R02291, EC 1.2.1.11). Catalysed by aspartate-semialdehyde dehydrogenase: GT360_04540, asd (GT360_10050).
Step 3: L-Aspartate 4-semialdehyde <=> L-2,4-Diaminobutanoate. L-Glutamate + L-Aspartate 4-semialdehyde <=> 2-Oxoglutarate + L-2,4-Diaminobutanoate (R06977, EC 2.6.1.76). Catalysed by diaminobutyrate-2-oxoglutarate transaminase: GT360_07760.
Step 4: L-2,4-Diaminobutanoate <=> N(gamma)-Acetyldiaminobutyrate. Reaction R06978. No gene is listed for this step.
Step 5: N(gamma)-Acetyldiaminobutyrate <=> Ectoine. Reaction R06979. No gene is listed for this step.

Reaction sequence 11 (genes listed for only part of it)
Step 1: D-Galacturonate <=> D-Tagaturonate (R01983, EC 5.3.1.12). Catalysed by glucuronate isomerase: uxaC (GT360_17905), uxaC (GT360_21540).
Step 2: D-Tagaturonate <=> D-Altronate. Reaction R02555. No gene is listed for this step.
Step 3: D-Altronate <=> 2-Dehydro-3-deoxy-D-gluconate. Reaction R01540. No gene is listed for this step.
Step 4: 2-Dehydro-3-deoxy-D-gluconate <=> 2-Dehydro-3-deoxy-6-phospho-D-gluconate. ATP + 2-Dehydro-3-deoxy-D-gluconate <=> ADP + 2-Dehydro-3-deoxy-6-phospho-D-gluconate (R01541, EC 2.7.1.45). Catalysed by 2-dehydro-3-deoxygluconokinase: GT360_06835, GT360_15100, GT360_17965.
Step 5: 2-Dehydro-3-deoxy-6-phospho-D-gluconate <=> Pyruvate + D-Glyceraldehyde 3-phosphate. Reaction R05605 (eda), as in step 4 of reaction sequence 3.

Further reactions
Acetyl-CoA <=> Malonyl-CoA. ATP + Acetyl-CoA + HCO3- <=> ADP + Orthophosphate + Malonyl-CoA (R00742, EC 6.4.1.2). Catalysed by acetyl-CoA carboxylase, biotin carboxylase subunit: accC (GT360_01250); acetyl-CoA carboxylase carboxyl transferase subunit alpha: accA (GT360_10830); acetyl-CoA carboxylase carboxyl transferase subunit beta: GT360_04555; acetyl-CoA carboxylase biotin carboxyl carrier protein: GT360_01255.
3-Hydroxypropionyl-CoA <=> Propenoyl-CoA. 3-Hydroxypropionyl-CoA <=> Propenoyl-CoA + H2O (R03045, EC 4.2.1.17). Catalysed by 3-hydroxyacyl-CoA dehydrogenase / enoyl-CoA hydratase / 3-hydroxybutyryl-CoA epimerase: fadJ (GT360_10010); 3-hydroxyacyl-CoA dehydrogenase / enoyl-CoA hydratase / 3-hydroxybutyryl-CoA epimerase / enoyl-CoA isomerase: fadB (GT360_00145).
Propenoyl-CoA <=> Propanoyl-CoA. Propanoyl-CoA + NADP+ <=> Propenoyl-CoA + NADPH + H+ (R00919, EC 1.3.1.-). Catalysed by acrylyl-CoA reductase (NADPH): GT360_00255.
Crotonoyl-CoA <=> (S)-3-Hydroxybutanoyl-CoA. (S)-3-Hydroxybutanoyl-CoA <=> Crotonoyl-CoA + H2O (R03026, EC 4.2.1.17). Catalysed by 3-hydroxyacyl-CoA dehydrogenase / enoyl-CoA hydratase / 3-hydroxybutyryl-CoA epimerase: fadJ; 3-hydroxyacyl-CoA dehydrogenase / enoyl-CoA hydratase / 3-hydroxybutyryl-CoA epimerase / enoyl-CoA isomerase: fadB.
(S)-3-Hydroxybutanoyl-CoA <=> Acetoacetyl-CoA. (S)-3-Hydroxybutanoyl-CoA + NAD+ <=> Acetoacetyl-CoA + NADH + H+ (R01975, EC 1.1.1.35). Catalysed by 3-hydroxyacyl-CoA dehydrogenase / enoyl-CoA hydratase / 3-hydroxybutyryl-CoA epimerase: fadJ; 3-hydroxyacyl-CoA dehydrogenase / enoyl-CoA hydratase / 3-hydroxybutyryl-CoA epimerase / enoyl-CoA isomerase: fadB.
Acetoacetyl-CoA <=> Acetyl-CoA. 2 Acetyl-CoA <=> CoA + Acetoacetyl-CoA (R00238, EC 2.3.1.16, 2.3.1.9). Catalysed by acetyl-CoA C-acetyltransferase: GT360_18700, GT360_20015; acetyl-CoA acyltransferase: fadA (GT360_00140), fadI (GT360_10015).
2-Hydroxy-2,4-pentadienoate <=> 4-Hydroxy-2-oxopentanoate. 2-Hydroxy-2,4-pentadienoate + H2O <=> 4-Hydroxy-2-oxopentanoate (R02601, EC 4.2.1.80). Catalysed by 2-keto-4-pentenoate hydratase: GT360_05260.
Acetaldehyde <=> Acetyl-CoA. Acetaldehyde + CoA + NAD+ <=> Acetyl-CoA + NADH + H+ (R00228, EC 1.2.1.10). Catalysed by acetaldehyde dehydrogenase / alcohol dehydrogenase: GT360_09015, adhE (GT360_10035).
Acetoacetyl-CoA <=> (R)-3-Hydroxybutanoyl-CoA. (R)-3-Hydroxybutanoyl-CoA + NADP+ <=> Acetoacetyl-CoA + NADPH + H+ (R01977, EC 1.1.1.36). Catalysed by acetoacetyl-CoA reductase: phbB (GT360_20020).
Oxaloacetate + Acetyl-CoA <=> Citrate. Citrate + CoA <=> Acetyl-CoA + H2O + Oxaloacetate (R00351, EC 2.3.3.1, 2.3.3.5). Catalysed by citrate synthase: GT360_10350; 2-methylcitrate synthase: prpC.
Isocitrate <=> Oxalosuccinate. Isocitrate + NADP+ <=> Oxalosuccinate + NADPH + H+ (R01899, EC 1.1.1.42). Catalysed by isocitrate dehydrogenase: GT360_09700.
Oxalosuccinate <=> 2-Oxoglutarate. Oxalosuccinate <=> 2-Oxoglutarate + CO2 (R00268, EC 1.1.1.42). Catalysed by isocitrate dehydrogenase: GT360_09700.
2-Oxoglutarate <=> L-Glutamate. L-Glutamate + NADP+ + H2O <=> 2-Oxoglutarate + Ammonia + NADPH + H+ (R00248, EC 1.4.1.13). Catalysed by glutamate synthase (NADPH) large chain: gltB (GT360_11735), gltB (GT360_11745); glutamate synthase (NADPH) small chain: GT360_03270, gltD (GT360_11740), GT360_11750.
5-Aminopentanoate <=> 5-Oxopentanoate. 5-Aminopentanoate + 2-Oxoglutarate <=> 5-Oxopentanoate + L-Glutamate (R02274, EC 2.6.1.48). Catalysed by 4-aminobutyrate aminotransferase / (S)-3-amino-2-methylpropionate transaminase / 5-aminovalerate transaminase: gabT (GT360_08075).
5-Oxopentanoate <=> Glutarate. 5-Oxopentanoate + NAD+ + H2O <=> Glutarate + NADH + H+ (R02401, EC 1.2.1.20). Catalysed by succinate-semialdehyde dehydrogenase / glutarate-semialdehyde dehydrogenase: GT360_08070, GT360_19115.
L-Lysine <=> D-Lysine (R00460, EC 5.1.1.10). Catalysed by amino-acid racemase: GT360_09140.
(R)-2-Hydroxyglutarate <=> 2-Oxoglutarate (R13036, EC 1.1.-.-). Catalysed by (R)-2-hydroxyglutarate dehydrogenase: GT360_05670.
5-Carboxy-2-pentenoyl-CoA <=> (3S)-3-Hydroxyadipyl-CoA. 5-Carboxy-2-pentenoyl-CoA + H2O <=> (3S)-3-Hydroxyadipyl-CoA (R06942, EC 4.2.1.17). Catalysed by 3-hydroxyacyl-CoA dehydrogenase / enoyl-CoA hydratase / 3-hydroxybutyryl-CoA epimerase: fadJ; 3-hydroxyacyl-CoA dehydrogenase / enoyl-CoA hydratase / 3-hydroxybutyryl-CoA epimerase / enoyl-CoA isomerase: fadB.
(3S)-3-Hydroxyadipyl-CoA <=> 3-Oxoadipyl-CoA. (3S)-3-Hydroxyadipyl-CoA + NAD+ <=> 3-Oxoadipyl-CoA + NADH + H+ (R06941, EC 1.1.1.35). Catalysed by 3-hydroxyacyl-CoA dehydrogenase / enoyl-CoA hydratase / 3-hydroxybutyryl-CoA epimerase: fadJ; 3-hydroxyacyl-CoA dehydrogenase / enoyl-CoA hydratase / 3-hydroxybutyryl-CoA epimerase / enoyl-CoA isomerase: fadB.
3-Oxoadipyl-CoA <=> Succinyl-CoA. Succinyl-CoA + Acetyl-CoA <=> CoA + 3-Oxoadipyl-CoA (R00829, EC 2.3.1.16). Catalysed by acetyl-CoA acyltransferase: fadA, fadI.
Acetate <=> Acetyl-CoA. ATP + Acetate + CoA <=> AMP + Diphosphate + Acetyl-CoA (R00235, EC 6.2.1.1). Catalysed by acetyl-CoA synthetase: acs (GT360_01350).
Formate + Tetrahydrofolate <=> 10-Formyltetrahydrofolate. Tetrahydrofolate + Formate + ATP <=> ADP + Orthophosphate + 10-Formyltetrahydrofolate (R00943, EC 6.3.4.3). Catalysed by formate--tetrahydrofolate ligase: GT360_16965.
10-Formyltetrahydrofolate <=> 5,10-Methenyltetrahydrofolate. 5,10-Methenyltetrahydrofolate + H2O <=> 10-Formyltetrahydrofolate + H+ (R01655, EC 3.5.4.9). Catalysed by methylenetetrahydrofolate dehydrogenase (NADP+) / methenyltetrahydrofolate cyclohydrolase: folD (GT360_08560).
5,10-Methenyltetrahydrofolate <=> 5,10-Methylenetetrahydrofolate. 5,10-Methylenetetrahydrofolate + NADP+ <=> 5,10-Methenyltetrahydrofolate + NADPH (R01220, EC 1.5.1.5). Catalysed by methylenetetrahydrofolate dehydrogenase (NADP+) / methenyltetrahydrofolate cyclohydrolase: folD.
5,10-Methylenetetrahydrofolate <=> 5-Methyltetrahydrofolate. 5-Methyltetrahydrofolate + NAD+ <=> 5,10-Methylenetetrahydrofolate + NADH + H+ (R07168, EC 1.5.1.54). Catalysed by methylenetetrahydrofolate reductase (NADH): metF (GT360_00515).
Cadaverine <=> 5-Aminopentanal. Cadaverine + 2-Oxoglutarate <=> 5-Aminopentanal + L-Glutamate (R12214, EC 2.6.1.82). Catalysed by putrescine aminotransferase: GT360_08100.
(2R)-3-Sulfolactate <=> 3-Sulfopyruvate. (2R)-3-Sulfolactate + NAD+ <=> 3-Sulfopyruvate + NADH + H+ (R07136, EC 1.1.1.37). Catalysed by malate dehydrogenase: mdh.
5-Carboxymethyl-2-hydroxymuconate <=> 5-Carboxy-2-oxohept-3-enedioate (R04379, EC 5.3.3.10). Catalysed by 5-carboxymethyl-2-hydroxymuconate isomerase: GT360_13215.
D-Fructose 6-phosphate <=> D-Fructose 1,6-bisphosphate. ATP + D-Fructose 6-phosphate <=> ADP + D-Fructose 1,6-bisphosphate (R00756, EC 2.7.1.11). Catalysed by 6-phosphofructokinase 1: pfkA (GT360_01505).
Oxaloacetate <=> Phosphoenolpyruvate. ATP + Oxaloacetate <=> ADP + Phosphoenolpyruvate + CO2 (R00341, EC 4.1.1.49). Catalysed by phosphoenolpyruvate carboxykinase (ATP): pckA (GT360_13860).
(S)-Malate <=> Pyruvate + CO2. (S)-Malate + NADP+ <=> Pyruvate + CO2 + NADPH + H+ (R00216, EC 1.1.1.40). Catalysed by malate dehydrogenase (oxaloacetate-decarboxylating)(NADP+): GT360_14200.
Acetylene <=> Ethylene. Acetylene + Reduced ferredoxin + 2 H+ + ATP + H2O <=> Ethylene + Oxidized ferredoxin + ADP + Orthophosphate (R05496, EC 1.18.6.1). Catalysed by nitrogenase molybdenum-iron protein alpha chain: nifD (GT360_06315); nitrogenase iron protein NifH: nifH (GT360_06310); nitrogenase molybdenum-iron protein beta chain: nifK (GT360_06320).
Glycolaldehyde <=> Glycolate. Glycolaldehyde + NAD+ + H2O <=> Glycolate + NADH + H+ (R01333, EC 1.2.1.21). Catalysed by lactaldehyde dehydrogenase / glycolaldehyde dehydrogenase: GT360_08565.
Glycolate <=> Glyoxylate. Glycolate + Oxygen <=> Glyoxylate + Hydrogen peroxide (R00475, EC 1.1.3.15). Catalysed by glycolate dehydrogenase iron-sulfur subunit: GT360_17385.
Glycolate <=> Glyoxylate. Glycolate + Acceptor <=> Glyoxylate + Reduced acceptor (R00476, EC 1.1.99.14). Catalysed by glycolate dehydrogenase iron-sulfur subunit: GT360_17385.
Glycolate <=> Glyoxylate. Glycolate + NAD+ <=> Glyoxylate + NADH + H+ (R00717, EC 1.1.1.29). Catalysed by glycerate dehydrogenase: GT360_02365, GT360_10425.
(S)-Malate <=> Glyoxylate. (S)-Malate + CoA <=> Acetyl-CoA + H2O + Glyoxylate (R00472, EC 2.3.3.9). Catalysed by malate synthase: GT360_21090.
Pyruvate <=> Phosphoenolpyruvate. ATP + Pyruvate <=> ADP + Phosphoenolpyruvate (R00200, EC 2.7.1.40). Catalysed by pyruvate kinase: pykF (GT360_12530).
Phosphonoacetaldehyde <=> Acetaldehyde. Phosphonoacetaldehyde + H2O <=> Acetaldehyde + Orthophosphate (R00747, EC 3.11.1.1). Catalysed by phosphonoacetaldehyde hydrolase: GT360_21165.
Pyruvate <=> Acetyl-CoA. Pyruvate + CoA + NAD+ <=> Acetyl-CoA + CO2 + NADH + H+ (R00209, EC 1.2.1.104). Catalysed by pyruvate dehydrogenase E1 component: aceE (GT360_12105); dihydrolipoyl dehydrogenase: lpdA (GT360_12095); pyruvate dehydrogenase E2 component (dihydrolipoyllysine-residue acetyltransferase): aceF (GT360_12100).
Pyruvate <=> Acetyl-CoA. Acetyl-CoA + Formate <=> CoA + Pyruvate (R00212, EC 2.3.1.54). Catalysed by formate C-acetyltransferase: pflB (GT360_09770).
Succinate semialdehyde <=> Succinate. Succinate semialdehyde + NAD+ + H2O <=> Succinate + NADH + H+ (R00713, EC 1.2.1.16). Catalysed by succinate-semialdehyde dehydrogenase / glutarate-semialdehyde dehydrogenase: GT360_08070, GT360_19115.
Succinate semialdehyde <=> Succinate. Succinate semialdehyde + NADP+ + H2O <=> Succinate + NADPH + H+ (R00714, EC 1.2.1.16, 1.2.1.79). Catalysed by succinate-semialdehyde dehydrogenase / glutarate-semialdehyde dehydrogenase: GT360_08070, GT360_19115.
L-Glutamate <=> L-Glutamine. 2 L-Glutamate + NADP+ <=> L-Glutamine + 2-Oxoglutarate + NADPH + H+ (R00114, EC 1.4.1.13). Catalysed by glutamate synthase (NADPH) large chain: gltB; glutamate synthase (NADPH) small chain: GT360_03270, gltD, GT360_11750.
L-Glutamate <=> 2-Oxoglutarate. L-Glutamate + NAD+ + H2O <=> 2-Oxoglutarate + Ammonia + NADH + H+ (R00243, EC 1.4.1.2). Catalysed by glutamate dehydrogenase: GT360_07115.

The pathway described above: Microbial metabolism in diverse environments - Vibrio astriarenae
KEGG pathway vas01120
Class: Pathway map
